Pantothenate and CoA biosynthesis - Salmonella enterica subsp. enterica serovar Cubana
KEGG pathway seec00770
Organism: Salmonella enterica subsp. enterica serovar Cubana (Prokaryotes > Bacteria > Enterobacteria > Salmonella)
Genes are placed on KEGG's reference pathway by orthology. The organism may not use every step.
Class: Metabolism > Metabolism of cofactors and vitamins

Pantothenate biosynthesis, valine/L-aspartate => pantothenate (module M00119, complete in this genome)
1) L-Valine <=> 3-Methyl-2-oxobutanoic acid. L-Valine + 2-Oxoglutarate <=> 3-Methyl-2-oxobutanoic acid + L-Glutamate (R01214, EC 2.6.1.42). Catalysed by branched-chain amino acid aminotransferase: CFSAN002050_02390.
2) 3-Methyl-2-oxobutanoic acid => 2-Dehydropantoate. 5,10-Methylenetetrahydrofolate + 3-Methyl-2-oxobutanoic acid + H2O <=> Tetrahydrofolate + 2-Dehydropantoate (R01226, EC 2.1.2.11). Catalysed by 3-methyl-2-oxobutanoate hydroxymethyltransferase: panB (CFSAN002050_07440).
3) 2-Dehydropantoate <=> (R)-Pantoate. (R)-Pantoate + NADP+ <=> 2-Dehydropantoate + NADPH + H+ (R02472, EC 1.1.1.169). Catalysed by 2-dehydropantoate 2-reductase: CFSAN002050_08775, CFSAN002050_19810.
4) New starting compound: L-Aspartate => beta-Alanine. L-Aspartate <=> beta-Alanine + CO2 (R00489, EC 4.1.1.11). Catalysed by aspartate 1-decarboxylase: CFSAN002050_07430.
5) (R)-Pantoate + beta-Alanine => Pantothenate. ATP + (R)-Pantoate + beta-Alanine <=> AMP + Diphosphate + Pantothenate (R02473, EC 6.3.2.1). Catalysed by pantoate--beta-alanine ligase: panC (CFSAN002050_07435).

Coenzyme A biosynthesis, pantothenate => CoA (module M00120, complete in this genome)
1) Pantothenate => D-4'-Phosphopantothenate. ATP + Pantothenate <=> ADP + D-4'-Phosphopantothenate (R03018, EC 2.7.1.33). Catalysed by type I pantothenate kinase: CFSAN002050_03530.
2) D-4'-Phosphopantothenate => (R)-4'-Phosphopantothenoyl-L-cysteine. CTP + D-4'-Phosphopantothenate + L-Cysteine <=> CMP + Diphosphate + (R)-4'-Phosphopantothenoyl-L-cysteine (R04231, EC 6.3.2.5). Catalysed by phosphopantothenoylcysteine decarboxylase / phosphopantothenate---cysteine ligase: CFSAN002050_01570.
3) (R)-4'-Phosphopantothenoyl-L-cysteine => Pantetheine 4'-phosphate. (R)-4'-Phosphopantothenoyl-L-cysteine <=> Pantetheine 4'-phosphate + CO2 (R03269, EC 4.1.1.36). Catalysed by phosphopantothenoylcysteine decarboxylase / phosphopantothenate---cysteine ligase: CFSAN002050_01570.
4) Pantetheine 4'-phosphate <=> Dephospho-CoA. ATP + Pantetheine 4'-phosphate <=> Diphosphate + Dephospho-CoA (R03035, EC 2.7.7.3). Catalysed by pantetheine-phosphate adenylyltransferase: coaD (CFSAN002050_01545).
5) Dephospho-CoA => CoA. ATP + Dephospho-CoA <=> ADP + CoA (R00130, EC 2.7.1.24). Catalysed by dephospho-CoA kinase: coaE (CFSAN002050_07155).

Further reactions
* Pantetheine 4'-phosphate <=> Dephospho-CoA. Dephospho-CoA + H2O <=> Pantetheine 4'-phosphate + AMP (R03036, EC 3.6.1.9). Catalysed by nucleoside triphosphate diphosphatase: mazG (CFSAN002050_21095).
* CoA + Apo-[acyl-carrier protein] => Acyl-carrier protein + Adenosine 3',5'-bisphosphate. CoA + Apo-[acyl-carrier protein] <=> Adenosine 3',5'-bisphosphate + Acyl-carrier protein (R01625, EC 2.7.8.7, 2.7.8.-). Catalysed by holo-[acyl-carrier protein] synthase: acpS (CFSAN002050_19830); 4'-phosphopantetheinyl transferase: CFSAN002050_24865.
* Acyl-carrier protein => Pantetheine 4'-phosphate + Apo-[acyl-carrier protein]. Acyl-carrier protein + H2O <=> Pantetheine 4'-phosphate + Apo-[acyl-carrier protein] (R01623, EC 3.1.4.14). Catalysed by acyl carrier protein phosphodiesterase: CFSAN002050_08615.
* Pyruvate => (S)-2-Acetolactate. (S)-2-Acetolactate + CO2 <=> 2 Pyruvate (R00226, EC 2.2.1.6). Catalysed by acetolactate synthase I/II/III large subunit: CFSAN002050_02380, CFSAN002050_01855, CFSAN002050_07025; acetolactate synthase I/III small subunit: CFSAN002050_01850, ilvH (CFSAN002050_07030); acetolactate synthase II small subunit: ilvM (CFSAN002050_02385).
* (S)-2-Acetolactate => (R)-2,3-Dihydroxy-3-methylbutanoate. (R)-2,3-Dihydroxy-3-methylbutanoate + NADP+ <=> (S)-2-Acetolactate + NADPH + H+ (R04439, EC 1.1.1.86). Catalysed by ketol-acid reductoisomerase: CFSAN002050_02420.
* (R)-2,3-Dihydroxy-3-methylbutanoate => 3-Methyl-2-oxobutanoic acid. (R)-2,3-Dihydroxy-3-methylbutanoate <=> 3-Methyl-2-oxobutanoic acid + H2O (R04441, EC 4.2.1.9). Catalysed by dihydroxy-acid dehydratase: CFSAN002050_02395, CFSAN002050_24610.
* 5,6-Dihydrouracil <=> Uracil. 5,6-Dihydrouracil + NAD+ <=> Uracil + NADH + H+ (R00977, EC 1.3.1.1). Catalysed by dihydropyrimidine dehydrogenase (NAD+) subunit PreT: CFSAN002050_17935; dihydropyrimidine dehydrogenase (NAD+) subunit PreA: CFSAN002050_17940.
* Pantetheine => Pantetheine 4'-phosphate. ATP + Pantetheine <=> ADP + Pantetheine 4'-phosphate (R02971, EC 2.7.1.33). Catalysed by type I pantothenate kinase: CFSAN002050_03530.
* N-((R)-Pantothenoyl)-L-cysteine => (R)-4'-Phosphopantothenoyl-L-cysteine. ATP + N-((R)-Pantothenoyl)-L-cysteine <=> ADP + (R)-4'-Phosphopantothenoyl-L-cysteine (R04391, EC 2.7.1.33). Catalysed by type I pantothenate kinase: CFSAN002050_03530.

Modules complete in this genome
* Valine/isoleucine biosynthesis, pyruvate => valine / 2-oxobutanoate => isoleucine (M00019)
* Pantothenate biosynthesis, valine/L-aspartate => pantothenate (M00119)
* Coenzyme A biosynthesis, pantothenate => CoA (M00120)
